Cardiolipin Biosynthesis CL(14:0/20:2(11Z,14Z)/18:4(6Z,9Z,12Z,15Z)/20:4(5Z,8Z,11Z,14Z)) (SMP0201755, PW203448)

Organism: Homo sapiens
Category: Metabolite Pathway / Metabolic

Summary
Cardiolipin (CL) is an important component of the inner mitochondrial membrane where it constitutes about 20% of the total lipid composition. It is essential for the optimal function of numerous enzymes that are involved in mitochondrial energy metabolism (Wikipedia). Cardiolipin biosynthesis occurs mainly in the mitochondria, but there also exists an alternative synthesis route for CDP-diacylglycerol that takes place in the endoplasmic reticulum. This second route may supplement this pathway. All membrane-localized enzymes are coloured dark green in the image. First, dihydroxyacetone phosphate (or glycerone phosphate) from glycolysis is used by the cytosolic enzyme glycerol-3-phosphate dehydrogenase [NAD(+)] to synthesize sn-glycerol 3-phosphate. Second, the mitochondrial outer membrane enzyme glycerol-3-phosphate acyltransferase esterifies an acyl-group to the sn-1 position of sn-glycerol 3-phosphate to form 1-acyl-sn-glycerol 3-phosphate (lysophosphatidic acid or LPA). Third, the enzyme 1-acyl-sn-glycerol-3-phosphate acyltransferase converts LPA into phosphatidic acid (PA or 1,2-diacyl-sn-glycerol 3-phosphate) by esterifying an acyl-group to the sn-2 position of the glycerol backbone. PA is then transferred to the inner mitochondrial membrane to continue cardiolipin synthesis. Fourth, magnesium-dependent phosphatidate cytidylyltransferase catalyzes the conversion of PA into CDP-diacylglycerol. Fifth, CDP-diacylglycerol--glycerol-3-phosphate 3-phosphatidyltransferase synthesizes phosphatidylglycerophosphate (PGP). Sixth, phosphatidylglycerophosphatase and protein-tyrosine phosphatase dephosphorylates PGP to form phosphatidylglycerol (PG). Last, cardiolipin synthase catalyzes the synthesis of cardiolipin by transferring a phosphatidyl group from a second CDP-diacylglycerol to PG. It requires a divalent metal cation cofactor.

Proteins
Glycerol-3-phosphate dehydrogenase [NAD(+)], cytoplasmic (GPD1, P21695); 1-Acyl-sn-glycerol-3-phosphate acyltransferase epsilon (AGPAT5, Q9NUQ2); Phosphatidate cytidylyltransferase 2 (CDS2, O95674); CDP-diacylglycerol--glycerol-3-phosphate 3-phosphatidyltransferase, mitochondrial (PGS1, Q32NB8); Phosphatidylglycerophosphatase and protein-tyrosine phosphatase 1 (PTPMT1, Q8WUK0); Cardiolipin synthase (CRLS1, Q9UJA2); Glycerol-3-phosphate acyltransferase

Genes in the diagram
GPAM

Metabolites
Coenzyme A; Cytidine monophosphate; Cytidine triphosphate; Dihydroxyacetone phosphate; Eicosadienoyl-CoA; Glycerol 3-phosphate; Hydrogen Ion; LysoPA(14:0/0:0); NAD; NADH; PA(14:0/20:2(11Z,14Z)); PG(16:0/16:0); Phosphate; Pyrophosphate; Tetradecanoyl-CoA ; Water

Reactions among these elements
1. Dihydroxyacetone phosphate + NADH => Glycerol 3-phosphate + NAD; enzyme: Glycerol-3-phosphate dehydrogenase [NAD(+)], cytoplasmic (GPD1)
2. Tetradecanoyl-CoA  + Glycerol 3-phosphate => Coenzyme A + LysoPA(14:0/0:0); enzyme: Glycerol-3-phosphate acyltransferase (GPAM), glycerol-3-phosphate acyltransferase
3. LysoPA(14:0/0:0) + Eicosadienoyl-CoA => Coenzyme A + PA(14:0/20:2(11Z,14Z)); enzyme: 1-Acyl-sn-glycerol-3-phosphate acyltransferase epsilon

References
PMID 16678169, PMID 21173190, PMID 22409430, PMID 16460752, PMID 24549054, PMID 7772607, PMID 14702039, PMID 17974005